seed:Peptidoglycan Biosynthesis 2/UDP N acetylglucosamine to UDP N acetylmuramate in Escherichia coli K-12
Subsystem of Escherichia coli str. K-12 substr. MG1655 merged with RP_model_1_1 (brsynth/rptools), a genome-scale metabolic model of Escherichia coli K-12. It holds 4 reactions and 5 genes.
The model file names no subsystems; reactions are grouped by the subsystem or pathway that their identifiers have in BiGG, VMH, KEGG or MetaCyc, so a group may be only a fragment of its pathway.

reaction | equation | compartment | EC | gene rule | PMID
R20C805A | ATP + D-glutamate + UDP-N-acetylmuramoyl-L-alanine -> H(+) + ADP + UDP-N-acetylmuramoyl-L-alanyl-D-glutamic acid + phosphate | cytoplasm | 6.3.2.9 | MURD_ECOLI | -
R34E1F233 | ATP + meso-2,6-diaminopimelate + UDP-N-acetylmuramoyl-L-alanyl-D-glutamic acid -> H(+) + UDP-N-acetyl-alpha-D-muramoyl-L-alanyl-gamma-D-glutamyl-meso-diaminopimelate + ADP + phosphate | cytoplasm | 6.3.2.13 | MURE_ECOLI | -
R27A5E88F | D-glutamate <-> L-glutamate | cytoplasm | 5.1.1.3 | MURI_ECOLI | -
RBEF6EB74 | 2 D-alanine + ATP <-> H(+) + D-alanyl-D-alanine + ADP + phosphate | cytoplasm | 6.3.2.4 | DDLA_ECOLI or DDLB_ECOLI | -